Nicotinate and nicotinamide metabolism in Methanomethylovorans hollandica (strain DSM 15978 / NBRC 107637 / DMS1)
Subsystem of Path2Models BMID000000142462, a genome-scale metabolic model of Methanomethylovorans hollandica (strain DSM 15978 / NBRC 107637 / DMS1). It holds 16 reactions and 10 genes.
The model assigns no subsystems; reactions are grouped by the KEGG pathway of their KEGG reaction, so a group may be only a fragment of its pathway. Arrows are two-way because the pipeline did not curate directions.

1. L-aspartate:NADP+ oxidoreductase (deaminating), EC 1.4.1.21
   H(+) + H(+) + Iminoaspartate + NADPH <=> L-aspartate(1-) + NADP(+)  (intracellular)
   Genes: METHO_RS01680 [Metho_0340]

2. L-aspartate:NAD+ oxidoreductase (deaminating), EC 1.4.1.21
   H(+) + H(+) + NADH(2-) + Iminoaspartate <=> L-aspartate(1-) + NAD(+)  (intracellular)
   Genes: METHO_RS01680 [Metho_0340]

3. L-aspartate:oxygen oxidoreductase, EC 1.4.3.16
   H(+) + hydrogen peroxide + Iminoaspartate <=> dioxygen + L-aspartate(1-)  (intracellular)
   Genes: METHO_RS01680 [Metho_0340]

4. deamido-NAD+:ammonia ligase (AMP-forming), EC 6.3.1.5, 6.3.5.1
   H(+) + diphosphate(3-) + AMP + NAD(+) <=> NH4(+) + ATP + deamido-NAD(2-)  (intracellular)
   Genes: METHO_RS11165 [Metho_2325] or nadE [Metho_2450]

5. Deamino-NAD+ nucleotidohydrolase, EC 3.6.1.22, 3.6.1.9
   H2O + deamido-NAD(2-) <=> 2 H(+) + AMP + nicotinate beta-D-ribonucleotide  (intracellular)
   Genes: nudC [Metho_1993]

6. Nicotinate-nucleotide:pyrophosphate phosphoribosyltransferase (carboxylating), EC 2.4.2.19
   2 H(+) + 5-phosphoribosyl diphosphate + quinolinate(2-) <=> diphosphate(3-) + CO(2) + nicotinate beta-D-ribonucleotide  (intracellular)
   Genes: nadC [Metho_0367]

7. Nicotinate D-ribonucleotide phosphohydrolase, EC 3.1.3.5
   nicotinate beta-D-ribonucleotide + H2O <=> beta-D-ribosylnicotinate + phosphate  (intracellular)
   Genes: surE [Metho_0467]

8. ATP:nicotinamide-nucleotide adenylyltransferase, EC 2.7.7.1, 2.7.7.18
   H(+) + nicotinate beta-D-ribonucleotide + ATP <=> diphosphate(3-) + deamido-NAD(2-)  (intracellular)
   Genes: METHO_RS10760 [Metho_2245]

9. Deamido-NAD+:L-glutamine amido-ligase (AMP-forming), EC 6.3.1.5, 6.3.5.1
   H2O + ATP + deamido-NAD(2-) + L-glutamine zwitterion <=> H(+) + diphosphate(3-) + AMP + NAD(+) + L-glutamate  (intracellular)
   Genes: METHO_RS11165 [Metho_2325] or nadE [Metho_2450]

10. NAD+ phosphohydrolase, EC 3.6.1.22, 3.6.1.9, 6.5.1.2
   H2O + NAD(+) <=> 2 H(+) + AMP + beta-nicotinamide D-ribonucleotide  (intracellular)
   Genes: nudC [Metho_1993]

11. ATP:nicotinamide-nucleotide adenylyltransferase, EC 2.7.7.1, 2.7.7.18
   H(+) + ATP + beta-nicotinamide D-ribonucleotide <=> diphosphate(3-) + NAD(+)  (intracellular)
   Genes: METHO_RS10760 [Metho_2245]

12. ATP:NAD+ 2'-phosphotransferase, EC 2.7.1.23
   H(+) + NADP(+) + ADP <=> ATP + NAD(+)  (intracellular)
   Genes: METHO_RS04275 [Metho_0887]

13. NADPH:NAD+ oxidoreductase, EC 1.6.1.1, 1.6.1.2
   NADPH + NAD(+) <=> NADH(2-) + NADP(+)  (intracellular)
   Genes: METHO_RS04275 [Metho_0887]

14. Nicotinate D-ribonucleotide:diphosphate phosphoribosyltransferase, EC 2.4.2.11
   H(+) + nicotinate + 5-phosphoribosyl diphosphate <=> diphosphate(3-) + nicotinate beta-D-ribonucleotide  (intracellular)
   Genes: pncB [Metho_1380]

15. Nicotinamide ribonucleotide phosphohydrolase, EC 3.1.3.5
   H2O + beta-nicotinamide D-ribonucleotide <=> beta-nicotinamide D-riboside + phosphate  (intracellular)
   Genes: surE [Metho_0467]

16. glycerone phosphate:iminosuccinate alkyltransferase (cyclizing), EC 2.5.1.72
   Iminoaspartate + glycerone phosphate <=> 2 H2O + quinolinate(2-) + phosphate  (intracellular)
   Genes: nadA [Metho_0339] or nadA [Metho_0612]